S43_minglc_871_04-11-2021 (andreas-wagner-uzh/community-assembly-2022): Reactions with no subsystem (part 1 of 3)
Organism: an organism or community that the file does not name
732 reactions.

- H2O + dGMP => Phosphate + Deoxyguanosine in the periplasm. ijo1366_ECOLI_1233_NTD8pp, no gene assigned.
- O2 + 4 Fe2+ + 4 H+ => 2 H2O + 4 fe3 in the periplasm. ijo1366_ECOLI_1177_FEROpp, no gene assigned.
- H2O + O2 + peamn => h2o2 + pacald + nh4 in the periplasm. ijo1366_ECOLI_1274_PEAMNOpp, no gene assigned.
- H2O + gln-L => glu-L + nh4 in the periplasm. ijo1366_ECOLI_1251_GLUNpp, no gene assigned.
- H2O + dcmp => Phosphate + dcyt in the periplasm. ijo1366_ECOLI_1232_NTD3pp, no gene assigned.
- H2O + pe180 => 2agpe180 + H+ + ocdca in the periplasm. ijo1366_ECOLI_1308_PLIPA1E180pp, no gene assigned.
- H2O + glyc2p => Phosphate + glyc in the periplasm. ijo1366_ECOLI_1252_G2PPpp, no gene assigned.
- 2 pg140 <=> glyc + clpn140 in the periplasm. ijo1366_ECOLI_1169_CLPNS140pp, no gene assigned.
- 2 pg141 <=> glyc + clpn141 in the periplasm. ijo1366_ECOLI_1170_CLPNS141pp, no gene assigned.
- 2 pg180 <=> glyc + clpn180 in the periplasm. ijo1366_ECOLI_1173_CLPNS180pp, no gene assigned.
- 2 pg120 <=> glyc + clpn120 in the periplasm. ijo1366_ECOLI_1168_CLPNS120pp, no gene assigned.
- 2 pg181 <=> glyc + clpn181 in the periplasm. ijo1366_ECOLI_1174_CLPNS181pp, no gene assigned.
- 2 pg161 <=> glyc + clpn161 in the periplasm. ijo1366_ECOLI_1172_CLPNS161pp, no gene assigned.
- 2 pg160 <=> glyc + clpn160 in the periplasm. ijo1366_ECOLI_1171_CLPNS160pp, no gene assigned.
- H2O + clpn160 => H+ + pa160 + pg160 in the periplasm. ijo1366_ECOLI_1222_CLPNH160pp, no gene assigned.
- H2O + pa160 => 12dgr160 + Phosphate in the periplasm. ijo1366_ECOLI_1285_PAPA160pp, no gene assigned.
- H2O + pa160 => 1hdecg3p + H+ + hdca in the periplasm. ijo1366_ECOLI_1286_PLIPA2A160pp, no gene assigned.
- 1hdecg3p + H2O => H+ + glyc3p + hdca in the periplasm. ijo1366_ECOLI_1196_LPLIPAL1A160pp, no gene assigned.
- H2O + pa160 => 2hdecg3p + hdca in the periplasm. ijo1366_ECOLI_1287_PLIPA1A160pp, no gene assigned.
- H2O + pg160 => 1agpg160 + H+ + hdca in the periplasm. ijo1366_ECOLI_1317_PLIPA2G160pp, no gene assigned.
- 1agpg160 + H2O => H+ + hdca + g3pg in the periplasm. ijo1366_ECOLI_1190_LPLIPAL1G160pp, no gene assigned.
- H2O + g3pg => H+ + glyc3p + glyc in the periplasm. ijo1366_ECOLI_1245_GPDDA4pp, no gene assigned.
- H2O + pg160 => 2agpg160 + H+ + hdca in the periplasm. ijo1366_ECOLI_1318_PLIPA1G160pp, no gene assigned.
- 0.000223 2-Demethylmenaquinol 8 [cytosol] + 2.5e-05 [2Fe-2S] iron-sulfur cluster [cytosol] + 0.000248 [4Fe-4S] iron-sulfur cluster [cytosol] + 48.7529 H2O [cytosol] + 54.12 ATP [cytosol] + 0.001787 NAD [cytosol] + 4.5e-05 NADH [cytosol] + 0.000335 NADPH [cytosol] + 0.000112 NADP [cytosol] + 0.000168 CoA [cytosol] + 0.000223 FAD [cytosol] + 0.000223 Pyridoxal phosphate [cytosol] + 0.000223 S-Adenosyl-L-methionine [cytosol] + 0.006388 Fe2+ [cytosol] + 0.000279 Acetyl-CoA [cytosol] + 0.255712 L-Glutamate [cytosol] + 0.000223 Heme [cytosol] + 0.000658 Manganese [cytosol] + 0.595297 Glycine [cytosol] + 0.000324 Zn2+ [cytosol] + 0.499149 L-Alanine [cytosol] + 0.209121 GTP [cytosol] + 0.333448 L-Lysine [cytosol] + 0.234232 L-Aspartate [cytosol] + 0.000223 GSH [cytosol] + 0.004126 Sulfate [cytosol] + 0.28742 L-Arginine [cytosol] + 0.129799 CTP [cytosol] + 0.255712 L-Glutamine [cytosol] + 0.209684 L-Serine [cytosol] + 0.000223 TPP [cytosol] + 0.149336 L-Methionine [cytosol] + 0.140101 UTP [cytosol] + 0.004952 Ca2+ [cytosol] + 0.055234 L-Tryptophan [cytosol] + 0.180021 L-Phenylalanine [cytosol] + 0.133993 L-Tyrosine [cytosol] + 3.1e-05 Malonyl-CoA [cytosol] + 9.8e-05 Succinyl-CoA [cytosol] + 0.088988 L-Cysteine [cytosol] + 0.000223 Tetrahydrofolate [cytosol] + 2e-06 btn [cytosol] + 0.437778 L-Leucine [cytosol] + 0.024805 dATP [cytosol] + 0.03327 Putrescine [cytosol] + 0.092056 L-Histidine [cytosol] + 0.000223 5-10-Methylenetetrahydrofolate [cytosol] + 0.214798 L-Proline [cytosol] + 0.234232 L-Asparagine [cytosol] + 2.4e-05 Co2+ [cytosol] + 0.154187 glycogen [cytosol] + 0.411184 L-Valine [cytosol] + 0.246506 L-Threonine [cytosol] + 0.000223 adocbl [cytosol] + 0.000223 10-Formyltetrahydrofolate [cytosol] + 0.18569 K+ [cytosol] + 0.000223 chor [cytosol] + 0.000223 Riboflavin [cytosol] + 0.025612 dGTP [cytosol] + 0.000307 ni2 [cytosol] + 0.008253 Mg [cytosol] + 0.006744 Spermidine [cytosol] + 0.000223 QH2 [cytosol] + 0.282306 L-Isoleucine [cytosol] + 0.000223 5mthf [cytosol] + 0.025612 dCTP [cytosol] + 0.024805 TTP [cytosol] + 0.004952 cl [cytosol] + 0.000223 Siroheme [cytosol] + 0.012379 NH3 [cytosol] + 5.5e-05 udcpdp [cytosol] + 0.000223 Menaquinol [cytosol] + 7e-06 Molybdate [cytosol] + 0.000116 Bis-molybdopterin guanine dinucleotide [cytosol] + 0.002944 clpn160 [periplasm] + 0.00229 clpn161 [periplasm] + 0.00118 clpn181 [periplasm] + 0.008151 colipa [extracellular space] + 0.000674 cu2 [cytosol] + 0.000223 Enterochelin [cytosol] + 0.007428 fe3 [cytosol] + 0.000223 Heme O C49H56FeN4O5 [cytosol] + 3e-06 Lipoate (protein bound) [cytosol] + 7e-06 Molybdopterin cytosine dinucleotide [cytosol] + 7e-06 Molybdopterin guanine dinucleotide [cytosol] + 0.001345 murein3p3p [periplasm] + 0.000605 murein3px4p [periplasm] + 0.005381 murein4p4p [periplasm] + 0.005448 murein4px4p [periplasm] + 0.000673 murein4px4px4p [periplasm] + 0.012366 Phosphatidylethanolamine (dihexadecanoyl, n-C16:0) [cytosol] + 0.031798 pe160 [periplasm] + 0.009618 Phosphatidylethanolamine (dihexadec-9enoyl, n-C16:1) [cytosol] + 0.024732 pe161 [periplasm] + 0.004957 Phosphatidylethanolamine (dioctadec-11-enoyl, n-C18:1) [cytosol] + 0.012747 pe181 [periplasm] + 0.005707 Phosphatidylglycerol (dihexadecanoyl, n-C16:0) [cytosol] + 0.004892 pg160 [periplasm] + 0.004439 Phosphatidylglycerol (dihexadec-9-enoyl, n-C16:1) [cytosol] + 0.003805 pg161 [periplasm] + 0.002288 Phosphatidylglycerol (dioctadec-11-enoyl, n-C18:1) [cytosol] + 0.001961 pg181 [periplasm] => 53.95 ADP [cytosol] + 53.9459 Phosphate [cytosol] + 0.749831 PPi [cytosol] + 53.95 H+ [cytosol]. E. coli biomass objective function (iJO1366) - WT - with 53.95 GAM estimate, no gene assigned.
- H2O + clpn161 => H+ + pa161 + pg161 in the periplasm. ijo1366_ECOLI_1223_CLPNH161pp, no gene assigned.
- H2O + pa161 => 12dgr161 + Phosphate in the periplasm. ijo1366_ECOLI_1288_PAPA161pp, no gene assigned.
- H2O + pa161 => 2hdec9eg3p + hdcea in the periplasm. ijo1366_ECOLI_1290_PLIPA1A161pp, no gene assigned.
- H2O + pa161 => 1hdec9eg3p + H+ + hdcea in the periplasm. ijo1366_ECOLI_1289_PLIPA2A161pp, no gene assigned.
- 1hdec9eg3p + H2O => H+ + glyc3p + hdcea in the periplasm. ijo1366_ECOLI_1195_LPLIPAL1A161pp, no gene assigned.
- H2O + pg161 => 2agpg161 + H+ + hdcea in the periplasm. ijo1366_ECOLI_1320_PLIPA1G161pp, no gene assigned.
- H2O + pg161 => 1agpg161 + H+ + hdcea in the periplasm. ijo1366_ECOLI_1319_PLIPA2G161pp, no gene assigned.
- 1agpg161 + H2O => H+ + g3pg + hdcea in the periplasm. ijo1366_ECOLI_1191_LPLIPAL1G161pp, no gene assigned.
- H2O + clpn181 => H+ + pa181 + pg181 in the periplasm. ijo1366_ECOLI_1225_CLPNH181pp, no gene assigned.
- H2O + pa181 => 12dgr181 + Phosphate in the periplasm. ijo1366_ECOLI_1294_PAPA181pp, no gene assigned.
- H2O + pa181 => 1odec11eg3p + H+ + ocdcea in the periplasm. ijo1366_ECOLI_1295_PLIPA2A181pp, no gene assigned.
- 1odec11eg3p + H2O => H+ + glyc3p + ocdcea in the periplasm. ijo1366_ECOLI_1197_LPLIPAL1A181pp, no gene assigned.
- H2O + pa181 => 2odec11eg3p + ocdcea in the periplasm. ijo1366_ECOLI_1296_PLIPA1A181pp, no gene assigned.
- H2O + pg181 => 2agpg181 + H+ + ocdcea in the periplasm. ijo1366_ECOLI_1324_PLIPA1G181pp, no gene assigned.
- H2O + pg181 => 1agpg181 + H+ + ocdcea in the periplasm. ijo1366_ECOLI_1323_PLIPA2G181pp, no gene assigned.
- 1agpg181 + H2O => H+ + g3pg + ocdcea in the periplasm. ijo1366_ECOLI_1193_LPLIPAL1G181pp, no gene assigned.
- H2O + clpn120 => H+ + pa120 + pg120 in the periplasm. ijo1366_ECOLI_1219_CLPNH120pp, no gene assigned.
- H2O + pa120 => 1ddecg3p + H+ + ddca in the periplasm. ijo1366_ECOLI_1277_PLIPA2A120pp, no gene assigned.
- 1ddecg3p + H2O => H+ + glyc3p + ddca in the periplasm. ijo1366_ECOLI_1194_LPLIPAL1A120pp, no gene assigned.
- H2O + pa120 => 2ddecg3p + ddca in the periplasm. ijo1366_ECOLI_1278_PLIPA1A120pp, no gene assigned.
- H2O + pa120 => 12dgr120 + Phosphate in the periplasm. ijo1366_ECOLI_1276_PAPA120pp, no gene assigned.
- H2O + pg120 => 1agpg120 + H+ + ddca in the periplasm. ijo1366_ECOLI_1311_PLIPA2G120pp, no gene assigned.
- 1agpg120 + H2O => H+ + ddca + g3pg in the periplasm. ijo1366_ECOLI_1187_LPLIPAL1G120pp, no gene assigned.
- H2O + pg120 => 2agpg120 + H+ + ddca in the periplasm. ijo1366_ECOLI_1312_PLIPA1G120pp, no gene assigned.
- H2O + clpn180 => H+ + pa180 + pg180 in the periplasm. ijo1366_ECOLI_1224_CLPNH180pp, no gene assigned.
- H2O + pa180 => 1odecg3p + H+ + ocdca in the periplasm. ijo1366_ECOLI_1292_PLIPA2A180pp, no gene assigned.
- 1odecg3p + H2O => H+ + glyc3p + ocdca in the periplasm. ijo1366_ECOLI_1198_LPLIPAL1A180pp, no gene assigned.
- H2O + pa180 => 2odecg3p + ocdca in the periplasm. ijo1366_ECOLI_1293_PLIPA1A180pp, no gene assigned.
- H2O + pa180 => 12dgr180 + Phosphate in the periplasm. ijo1366_ECOLI_1291_PAPA180pp, no gene assigned.
- H2O + pg180 => 2agpg180 + H+ + ocdca in the periplasm. ijo1366_ECOLI_1322_PLIPA1G180pp, no gene assigned.
- H2O + pg180 => 1agpg180 + H+ + ocdca in the periplasm. ijo1366_ECOLI_1321_PLIPA2G180pp, no gene assigned.
- 1agpg180 + H2O => H+ + ocdca + g3pg in the periplasm. ijo1366_ECOLI_1192_LPLIPAL1G180pp, no gene assigned.
- H2O + clpn141 => H+ + pa141 + pg141 in the periplasm. ijo1366_ECOLI_1221_CLPNH141pp, no gene assigned.
- H2O + pa141 => 12dgr141 + Phosphate in the periplasm. ijo1366_ECOLI_1282_PAPA141pp, no gene assigned.
- H2O + pa141 => 1tdec7eg3p + H+ + ttdcea in the periplasm. ijo1366_ECOLI_1283_PLIPA2A141pp, no gene assigned.
- 1tdec7eg3p + H2O => H+ + glyc3p + ttdcea in the periplasm. ijo1366_ECOLI_1199_LPLIPAL1A141pp, no gene assigned.
- H2O + pa141 => 2tdec7eg3p + ttdcea in the periplasm. ijo1366_ECOLI_1284_PLIPA1A141pp, no gene assigned.
- H2O + pg141 => 2agpg141 + H+ + ttdcea in the periplasm. ijo1366_ECOLI_1316_PLIPA1G141pp, no gene assigned.
- H2O + pg141 => 1agpg141 + H+ + ttdcea in the periplasm. ijo1366_ECOLI_1315_PLIPA2G141pp, no gene assigned.
- 1agpg141 + H2O => H+ + g3pg + ttdcea in the periplasm. ijo1366_ECOLI_1189_LPLIPAL1G141pp, no gene assigned.
- H2O + clpn140 => H+ + pa140 + pg140 in the periplasm. ijo1366_ECOLI_1220_CLPNH140pp, no gene assigned.
- H2O + pa140 => 12dgr140 + Phosphate in the periplasm. ijo1366_ECOLI_1279_PAPA140pp, no gene assigned.
- H2O + pa140 => 2tdecg3p + ttdca in the periplasm. ijo1366_ECOLI_1281_PLIPA1A140pp, no gene assigned.
- H2O + pa140 => 1tdecg3p + H+ + ttdca in the periplasm. ijo1366_ECOLI_1280_PLIPA2A140pp, no gene assigned.
- 1tdecg3p + H2O => H+ + glyc3p + ttdca in the periplasm. ijo1366_ECOLI_1200_LPLIPAL1A140pp, no gene assigned.
- H2O + pg140 => 1agpg140 + H+ + ttdca in the periplasm. ijo1366_ECOLI_1313_PLIPA2G140pp, no gene assigned.
- 1agpg140 + H2O => H+ + g3pg + ttdca in the periplasm. ijo1366_ECOLI_1188_LPLIPAL1G140pp, no gene assigned.
- H2O + pg140 => 2agpg140 + H+ + ttdca in the periplasm. ijo1366_ECOLI_1314_PLIPA1G140pp, no gene assigned.
- H2O + O2 + tym => h2o2 + nh4 + 4hoxpacd in the periplasm. ijo1366_ECOLI_1275_TYROXDApp, no gene assigned.
- H2O + pe180 => 1agpe180 + H+ + ocdca in the periplasm. ijo1366_ECOLI_1307_PLIPA2E180pp, no gene assigned.
- 1agpe180 + H2O => H+ + Glycerophosphoethanolamine + ocdca in the periplasm. ijo1366_ECOLI_1185_LPLIPAL1E180pp, no gene assigned.
- H2O + Glycerophosphoethanolamine => H+ + glyc3p + etha in the periplasm. ijo1366_ECOLI_1244_GPDDA2pp, no gene assigned.
- arg-L + H+ => co2 + agm in the periplasm. ijo1366_ECOLI_1217_ARGDCpp, no gene assigned.
- H2O + pe140 => 1agpe140 + H+ + ttdca in the periplasm. ijo1366_ECOLI_1299_PLIPA2E140pp, no gene assigned.
- 1agpe140 + H2O => H+ + Glycerophosphoethanolamine + ttdca in the periplasm. ijo1366_ECOLI_1181_LPLIPAL1E140pp, no gene assigned.
- H2O + r5p => Phosphate + rib-D in the periplasm. ijo1366_ECOLI_1334_R5PPpp, no gene assigned.
- H2O + gtp => Phosphate + gdp + H+ in the periplasm. ijo1366_ECOLI_1255_NTP3pp, no gene assigned.
- h + hdca + lipa => h2o + halipa in the extracellular space. ijo1366_ECOLI_2083_LIPAHTex, no gene assigned.
- murein5p5p => ala-D + murein5px4p in the periplasm. ijo1366_ECOLI_1353_MCTP1App, no gene assigned.
- H2O [cytosol] + ATP [cytosol] + NAD [cytosol] + NADP [cytosol] + CoA [cytosol] + FAD [cytosol] + Pyridoxal phosphate [cytosol] + S-Adenosyl-L-methionine [cytosol] + Fe2+ [cytosol] + L-Glutamate [cytosol] + Heme [cytosol] + Manganese [cytosol] + Glycine [cytosol] + Zn2+ [cytosol] + L-Alanine [cytosol] + GTP [cytosol] + L-Lysine [cytosol] + L-Aspartate [cytosol] + Sulfate [cytosol] + L-Arginine [cytosol] + CTP [cytosol] + L-Glutamine [cytosol] + L-Serine [cytosol] + TPP [cytosol] + L-Methionine [cytosol] + UTP [cytosol] + Ca2+ [cytosol] + L-Tryptophan [cytosol] + L-Phenylalanine [cytosol] + L-Tyrosine [cytosol] + L-Cysteine [cytosol] + Tetrahydrofolate [cytosol] + C00115 [cytosol] + L-Leucine [cytosol] + dATP [cytosol] + L-Histidine [cytosol] + 5-10-Methylenetetrahydrofolate [cytosol] + L-Proline [cytosol] + L-Asparagine [cytosol] + Co2+ [cytosol] + L-Valine [cytosol] + L-Threonine [cytosol] + 10-Formyltetrahydrofolate [cytosol] + K+ [cytosol] + Riboflavin [cytosol] + dGTP [cytosol] + Mg [cytosol] + L-Isoleucine [cytosol] + dCTP [cytosol] + TTP [cytosol] + Siroheme [cytosol] + NH3 [cytosol] + C03543 [cytosol] + 2-Octaprenyl-6-hydroxyphenol [cytosol] + kdo2-lipid iva [extracellular space] + Molybdate [cytosol] + cu2 [cytosol] + fe3 [cytosol] + murein5px4p [periplasm] + Phosphatidylethanolamine (dihexadecanoyl, n-C16:0) [cytosol] + pe160 [periplasm] + Phosphatidylethanolamine (dihexadec-9enoyl, n-C16:1) [cytosol] + pe161 [periplasm] => ADP [cytosol] + Phosphate [cytosol] + PPi [cytosol] + H+ [cytosol]. ECOLI_1_Biomass, no gene assigned.
- H2O + murein5px4p => alaala + murein3px4p in the periplasm. ijo1366_ECOLI_1271_MLDCP1App, no gene assigned.
- H2O + murein3px4p => murein4p3p in the periplasm. ijo1366_ECOLI_1259_MDDEP2pp, no gene assigned.
- murein4p3p => anhgm3p + anhgm4p in the periplasm. ijo1366_ECOLI_1350_MLTGY2pp, no gene assigned.
- H2O + anhgm3p => LalaDgluMdap + anhgm in the periplasm. ijo1366_ECOLI_1214_AGM3PApp, no gene assigned.
- H2O + anhgm4p => LalaDgluMdapDala + anhgm in the periplasm. ijo1366_ECOLI_1216_AGM4PApp, no gene assigned.
- H2O + LalaDgluMdapDala => ala-D + LalaDgluMdap in the periplasm. ijo1366_ECOLI_1346_4PCPpp, no gene assigned.
- H2O + anhgm4p => ala-D + anhgm3p in the periplasm. ijo1366_ECOLI_1215_AGM4PCPpp, no gene assigned.
- H2O + murein4p3p => ala-D + murein3p3p in the periplasm. ijo1366_ECOLI_1260_MLDCP2Bpp, no gene assigned.
- murein3p3p => 2 anhgm3p in the periplasm. ijo1366_ECOLI_1349_MLTGY3pp, no gene assigned.
- H2O + murein5px4p => murein5p4p in the periplasm. ijo1366_ECOLI_1272_MDDEP3pp, no gene assigned.
- H2O + murein5p4p => ala-D + murein4p4p in the periplasm. ijo1366_ECOLI_1265_MDDCP4pp, no gene assigned.
- murein4p4p => 2 anhgm4p in the periplasm. ijo1366_ECOLI_1351_MLTGY1pp, no gene assigned.
- H2O + murein4p4p => ala-D + murein4p3p in the periplasm. ijo1366_ECOLI_1261_MLDCP1Bpp, no gene assigned.
- H2O + murein5px4p => ala-D + murein4px4p in the periplasm. ijo1366_ECOLI_1270_MDDCP1pp, no gene assigned.
- H2O + murein4px4p => murein4p4p in the periplasm. ijo1366_ECOLI_1262_MDDEP1pp, no gene assigned.
- 2.6e-05 [2Fe-2S] iron-sulfur cluster [cytosol] + 0.00026 [4Fe-4S] iron-sulfur cluster [cytosol] + 48.6015 H2O [cytosol] + 54.1248 ATP [cytosol] + 0.001831 NAD [cytosol] + 0.000447 NADP [cytosol] + 0.000576 CoA [cytosol] + 0.000223 FAD [cytosol] + 0.000223 Pyridoxal phosphate [cytosol] + 0.000223 S-Adenosyl-L-methionine [cytosol] + 0.006715 Fe2+ [cytosol] + 0.26316 L-Glutamate [cytosol] + 0.000223 Heme [cytosol] + 0.000691 Manganese [cytosol] + 0.612638 Glycine [cytosol] + 0.000341 Zn2+ [cytosol] + 0.513689 L-Alanine [cytosol] + 0.215096 GTP [cytosol] + 0.343161 L-Lysine [cytosol] + 0.241055 L-Aspartate [cytosol] + 0.004338 Sulfate [cytosol] + 0.295792 L-Arginine [cytosol] + 0.133508 CTP [cytosol] + 0.26316 L-Glutamine [cytosol] + 0.215792 L-Serine [cytosol] + 0.000223 TPP [cytosol] + 0.153686 L-Methionine [cytosol] + 0.144104 UTP [cytosol] + 0.005205 Ca2+ [cytosol] + 0.056843 L-Tryptophan [cytosol] + 0.185265 L-Phenylalanine [cytosol] + 0.137896 L-Tyrosine [cytosol] + 0.09158 L-Cysteine [cytosol] + 0.000223 Tetrahydrofolate [cytosol] + 2e-06 btn [cytosol] + 0.450531 L-Leucine [cytosol] + 0.026166 dATP [cytosol] + 0.094738 L-Histidine [cytosol] + 0.000223 5-10-Methylenetetrahydrofolate [cytosol] + 0.221055 L-Proline [cytosol] + 0.241055 L-Asparagine [cytosol] + 2.5e-05 Co2+ [cytosol] + 0.423162 L-Valine [cytosol] + 0.253687 L-Threonine [cytosol] + 0.000223 10-Formyltetrahydrofolate [cytosol] + 0.195193 K+ [cytosol] + 0.000223 Riboflavin [cytosol] + 0.027017 dGTP [cytosol] + 0.000323 ni2 [cytosol] + 0.008675 Mg [cytosol] + 0.290529 L-Isoleucine [cytosol] + 0.027017 dCTP [cytosol] + 0.026166 TTP [cytosol] + 0.005205 cl [cytosol] + 0.000223 Siroheme [cytosol] + 0.013013 NH3 [cytosol] + 5.5e-05 udcpdp [cytosol] + 0.000223 2-Octaprenyl-6-hydroxyphenol [cytosol] + 0.019456 kdo2-lipid iva [extracellular space] + 7e-06 Molybdate [cytosol] + 0.000122 Bis-molybdopterin guanine dinucleotide [cytosol] + 0.000709 cu2 [cytosol] + 0.007808 fe3 [cytosol] + 0.013894 murein5px4p [periplasm] + 0.017868 Phosphatidylethanolamine (dihexadecanoyl, n-C16:0) [cytosol] + 0.045946 pe160 [periplasm] + 0.054154 Phosphatidylethanolamine (dihexadec-9enoyl, n-C16:1) [cytosol] + 0.02106 pe161 [periplasm] => 53.95 ADP [cytosol] + 53.9457 Phosphate [cytosol] + 0.773903 PPi [cytosol] + 53.95 H+ [cytosol]. E. coli biomass objective function (iJO1366) - core - with 53.95 GAM estimate, no gene assigned.
- H2O + dump => Phosphate + duri in the periplasm. ijo1366_ECOLI_1239_NTD1pp, no gene assigned.
- 14glucan => malthx in the periplasm. ijo1366_ECOLI_1179_AAMYLpp, no gene assigned.
- H2O + pe120 => 2agpe120 + H+ + ddca in the periplasm. ijo1366_ECOLI_1298_PLIPA1E120pp, no gene assigned.
- fe3 + fe3hox-un => fe3hox in the extracellular space. ECOLI_2080_FE3HOXexs, no gene assigned.
- H2O + 23cgmp => H+ + 3gmp in the periplasm. ijo1366_ECOLI_1203_23PDE9pp, no gene assigned.
- H2O + 3gmp => Phosphate + gsn in the periplasm. ijo1366_ECOLI_1207_3NTD9pp, no gene assigned.
- H2O + tyrp => Phosphate + tyr-L in the periplasm. ijo1366_ECOLI_1337_TYRPpp, no gene assigned.
- H2O + g3pi => H+ + glyc3p + inost in the periplasm. ijo1366_ECOLI_1246_GPDDA5pp, no gene assigned.
- H2O + asn-L => asp-L + nh4 in the periplasm. ijo1366_ECOLI_1218_ASNNpp, no gene assigned.
- H2O + O2 + dopa => h2o2 + nh4 + 34dhpac in the periplasm. ijo1366_ECOLI_1235_42A12BOOXpp, no gene assigned.
- H2O + gmp => Phosphate + gsn in the periplasm. ijo1366_ECOLI_1253_NTD9pp, no gene assigned.
- H2O + 23ccmp => H+ + 3cmp in the periplasm. ijo1366_ECOLI_1202_23PDE4pp, no gene assigned.
- H2O + 3cmp => Phosphate + cytd in the periplasm. ijo1366_ECOLI_1206_3NTD4pp, no gene assigned.
- H2O + amp => Phosphate + adn in the periplasm. ijo1366_ECOLI_1213_NTD7pp, no gene assigned.
- cpgn-un + fe3 => cpgn in the extracellular space. ijo1366_ECOLI_2078_CPGNexs, no gene assigned.
- H2O + pe160 => 1agpe160 + H+ + hdca in the periplasm. ijo1366_ECOLI_1303_PLIPA2E160pp, no gene assigned.
- 1agpe160 + H2O => H+ + hdca + Glycerophosphoethanolamine in the periplasm. ijo1366_ECOLI_1183_LPLIPAL1E160pp, no gene assigned.
- H2O + udpacgal => 2 H+ + ump + acgal1p in the periplasm. ijo1366_ECOLI_1340_UACGALPpp, no gene assigned.
- H2O + ump => Phosphate + uri in the periplasm. ijo1366_ECOLI_1344_NTD2pp, no gene assigned.
- H2O + acgal1p => Phosphate + acgal in the periplasm. ijo1366_ECOLI_1209_ACGAL1PPpp, no gene assigned.
- H2O + murein5p5p => alaala + murein5p3p in the periplasm. ijo1366_ECOLI_1267_MLDCP2App, no gene assigned.
- H2O + murein5p3p => ala-D + murein4p3p in the periplasm. ijo1366_ECOLI_1264_MDDCP5pp, no gene assigned.
- lipa + pe181 => 12dgr181 + enlipa in the periplasm. ijo1366_ECOLI_1348_PETNT181pp, no gene assigned.
- H2O + 23cump => H+ + 3ump in the periplasm. ijo1366_ECOLI_1204_23PDE2pp, no gene assigned.
- H2O + 3ump => Phosphate + uri in the periplasm. ijo1366_ECOLI_1208_3NTD2pp, no gene assigned.
- H2O + gthrd => glu-L + cgly in the periplasm. ijo1366_ECOLI_1254_GTHRDHpp, no gene assigned.
- O2 + 4 H+ + 4 cu => 2 H2O + 4 cu2 in the periplasm. ijo1366_ECOLI_1176_CU1Opp, no gene assigned.
- H2O + murein5p5p => ala-D + murein5p4p in the periplasm. ijo1366_ECOLI_1266_MDDCP3pp, no gene assigned.
- H2O + thrp => Phosphate + thr-L in the periplasm. ijo1366_ECOLI_1335_PTHRpp, no gene assigned.
- H2O + dimp => Phosphate + din in the periplasm. ijo1366_ECOLI_1234_NTD12pp, no gene assigned.
- H2O + g3ps => ser-L + H+ + glyc3p in the periplasm. ijo1366_ECOLI_1247_GPDDA3pp, no gene assigned.
- enter + fe3 => feenter in the extracellular space. ijo1366_ECOLI_2079_FEENTERexs, no gene assigned.
- murein5p5p5p => 2 ala-D + murein5px4px4p in the periplasm. ijo1366_ECOLI_1355_MCTP2App, no gene assigned.
- H2O + murein5px4px4p => ala-D + murein4px4px4p in the periplasm. ijo1366_ECOLI_1273_MDDCP2pp, no gene assigned.
- H2O + murein4px4px4p => murein4px4p4p in the periplasm. ijo1366_ECOLI_1263_MDDEP4pp, no gene assigned.
- murein4px4p4p => anhgm4p + murein4px4p in the periplasm. ijo1366_ECOLI_1352_MLTGY4pp, no gene assigned.
- H2O + pe161 => 2agpe161 + H+ + hdcea in the periplasm. ijo1366_ECOLI_1306_PLIPA1E161pp, no gene assigned.
- H2O + cmp => Phosphate + cytd in the periplasm. ijo1366_ECOLI_1226_NTD4pp, no gene assigned.
- H2O + pe181 => 2agpe181 + H+ + ocdcea in the periplasm. ijo1366_ECOLI_1310_PLIPA1E181pp, no gene assigned.
- H2O + pe161 => 1agpe161 + H+ + hdcea in the periplasm. ijo1366_ECOLI_1305_PLIPA2E161pp, no gene assigned.
- 1agpe161 + H2O => H+ + Glycerophosphoethanolamine + hdcea in the periplasm. ijo1366_ECOLI_1184_LPLIPAL1E161pp, no gene assigned.
- 6 H2O + minohp => 6 Phosphate + inost in the periplasm. ijo1366_ECOLI_1178_PHYTSpp, no gene assigned.
- H2O + LACT => glc-D + gal in the periplasm. ijo1366_ECOLI_1257_LACZpp, no gene assigned.
- colipa + uLa4n => udcpp + acolipa in the periplasm. ijo1366_ECOLI_1229_LA4NTpp, no gene assigned.
- H2O + g3pc => H+ + glyc3p + chol in the periplasm. ijo1366_ECOLI_1243_GPDDA1pp, no gene assigned.
- H2O + udpgal => 2 H+ + ump + gal1p in the periplasm. ijo1366_ECOLI_1342_UDPGALPpp, no gene assigned.
- H2O + gal1p => Phosphate + gal in the periplasm. ijo1366_ECOLI_1249_GAL1PPpp, no gene assigned.
- H2O + pgp180 => Phosphate + pg180 in the periplasm. ijo1366_ECOLI_1330_PGPP180pp, no gene assigned.
- H2O + pe120 => 1agpe120 + H+ + ddca in the periplasm. ijo1366_ECOLI_1297_PLIPA2E120pp, no gene assigned.
- 1agpe120 + H2O => H+ + Glycerophosphoethanolamine + ddca in the periplasm. ijo1366_ECOLI_1180_LPLIPAL1E120pp, no gene assigned.
- gal-bD => gal in the periplasm. ijo1366_ECOLI_1248_GALM2pp, no gene assigned.
- H2O + pe140 => 2agpe140 + H+ + ttdca in the periplasm. ijo1366_ECOLI_1300_PLIPA1E140pp, no gene assigned.
- H2O + udpg => 2 H+ + g1p + ump in the periplasm. ijo1366_ECOLI_1341_UDPGPpp, no gene assigned.
- H2O + g1p => Phosphate + glc-D in the periplasm. ijo1366_ECOLI_1242_G1PPpp, no gene assigned.
- H2O + udpglcur => 2 H+ + ump + glcur1p in the periplasm. ijo1366_ECOLI_1343_UGLCURPpp, no gene assigned.
- H2O + glcur1p => Phosphate + glcur in the periplasm. ijo1366_ECOLI_1250_GUR1PPpp, no gene assigned.
- H2O + pe141 => 1agpe141 + H+ + ttdcea in the periplasm. ijo1366_ECOLI_1301_PLIPA2E141pp, no gene assigned.
- 1agpe141 + H2O => H+ + Glycerophosphoethanolamine + ttdcea in the periplasm. ijo1366_ECOLI_1182_LPLIPAL1E141pp, no gene assigned.
- h + hdca + colipa => h2o + hacolipa in the extracellular space. ijo1366_ECOLI_2077_LIPAHT2ex, no gene assigned.
- H2O + dAMP => Phosphate + dad-2 in the periplasm. ijo1366_ECOLI_1231_NTD6pp, no gene assigned.
- murein5p5p => alaala + murein5px3p in the periplasm. ijo1366_ECOLI_1354_MCTP1Bpp, no gene assigned.
- H2O + murein5px3p => alaala + murein3px3p in the periplasm. ijo1366_ECOLI_1268_MLDCP3App, no gene assigned.
- H2O + murein3px3p => murein3p3p in the periplasm. ijo1366_ECOLI_1258_MLDEP1pp, no gene assigned.
- H2O + murein5px3p => murein5p3p in the periplasm. ijo1366_ECOLI_1269_MLDEP2pp, no gene assigned.
- fe3 + fecrm-un => fecrm in the extracellular space. ECOLI_2081_FECRMexs, no gene assigned.
- H2O + pgp181 => Phosphate + pg181 in the periplasm. ijo1366_ECOLI_1331_PGPP181pp, no gene assigned.
- H2O + dtmp => Phosphate + thymd in the periplasm. ijo1366_ECOLI_1238_NTD5pp, no gene assigned.
- 2 unagamuf => H+ + C03543 + eca2und in the periplasm. ECOLI_1175_ECAP1pp, no gene assigned.
- H2O + C03543 => Phosphate + H+ + udcpp in the periplasm. ECOLI_1339_UDCPDPpp, no gene assigned.
- eca2und + unagamuf => H+ + C03543 + eca3und in the periplasm. ECOLI_1240_ECAP2pp, no gene assigned.
- eca3und + unagamuf => H+ + C03543 + eca4und in the periplasm. ECOLI_1241_ECAP3pp, no gene assigned.
- colipa + eca4und => H+ + C03543 + eca4colipa in the periplasm. ECOLI_1227_ECA4OALpp, no gene assigned.
- colipa + eca4und => H+ + eca4colipa + Undecaprenyl diphosphate; C04574 in the periplasm. Enterobacterial common antigen (x4) O-antigen ligase (periplasm), no gene assigned.
- colipa + Undecaprenyl diphosphate; C04574 => udcpp + Core oligosaccharide lipid A diphosphate in the periplasm. Lipid A core kinase (periplasm), no gene assigned.
- H2O + Undecaprenyl diphosphate; C04574 => Phosphate + H+ + udcpp in the periplasm. Undecaprenyl-diphosphatase (periplasm), no gene assigned.
- eca3und + unagamuf => H+ + eca4und + Undecaprenyl diphosphate; C04574 in the periplasm. Enterobacterial common antigen polymerase (periplasm), no gene assigned.
- eca2und + unagamuf => H+ + eca3und + Undecaprenyl diphosphate; C04574 in the periplasm. Enterobacterial common antigen polymerase (periplasm), no gene assigned.
- H2O + pgp120 => Phosphate + pg120 in the periplasm. ijo1366_ECOLI_1325_PGPP120pp, no gene assigned.
- H2O + pe181 => 1agpe181 + H+ + ocdcea in the periplasm. ijo1366_ECOLI_1309_PLIPA2E181pp, no gene assigned.
- 1agpe181 + H2O => H+ + Glycerophosphoethanolamine + ocdcea in the periplasm. ijo1366_ECOLI_1186_LPLIPAL1E181pp, no gene assigned.
- H2O + pe141 => 2agpe141 + H+ + ttdcea in the periplasm. ijo1366_ECOLI_1302_PLIPA1E141pp, no gene assigned.
- H2O + uacgam => 2 H+ + ump + acgam1p in the periplasm. ijo1366_ECOLI_1338_UACGAMPpp, no gene assigned.
- H2O + acgam1p => Phosphate + acgam in the periplasm. ijo1366_ECOLI_1210_ACGAM1PPpp, no gene assigned.
- H2O + tre => 2 glc-D in the periplasm. ijo1366_ECOLI_1336_TREHpp, no gene assigned.
- H2O + pgp161 => Phosphate + pg161 in the periplasm. ijo1366_ECOLI_1329_PGPP161pp, no gene assigned.
- H2O + 23camp => H+ + 3amp in the periplasm. ijo1366_ECOLI_1201_23PDE7pp, no gene assigned.
- H2O + 3amp => Phosphate + adn in the periplasm. ijo1366_ECOLI_1205_3NTD7pp, no gene assigned.
- H2O + imp => Phosphate + ins in the periplasm. ijo1366_ECOLI_1256_NTD11pp, no gene assigned.
- H2O + pgp140 => Phosphate + pg140 in the periplasm. ijo1366_ECOLI_1326_PGPP140pp, no gene assigned.
- H2O + pgp160 => Phosphate + pg160 in the periplasm. ijo1366_ECOLI_1328_PGPP160pp, no gene assigned.
- H2O + ppt => Phosphate + h2 in the periplasm. ijo1366_ECOLI_1332_PPTHpp, no gene assigned.
- arbtn + fe3 => arbtn in the extracellular space. ECOLI_2076_ARBTNexs, no gene assigned.
- H2O + pser-L => Phosphate + ser-L in the periplasm. ijo1366_ECOLI_1333_PSP_Lpp, no gene assigned.
- H2O + pe160 => 2agpe160 + H+ + hdca in the periplasm. ijo1366_ECOLI_1304_PLIPA1E160pp, no gene assigned.
- tsul + cyan => H+ + so3 + tcynt in the periplasm. ijo1366_ECOLI_1230_CYANSTpp, no gene assigned.
- H2O + pgp141 => Phosphate + pg141 in the periplasm. ijo1366_ECOLI_1327_PGPP141pp, no gene assigned.
- lipa + pe161 => 12dgr161 + enlipa in the periplasm. ijo1366_ECOLI_1347_PETNT161pp, no gene assigned.
- fe3 + feoxam-un => feoxam in the extracellular space. ECOLI_2082_FEOXAMexs, no gene assigned.
- H2O + xmp => Phosphate + xtsn in the periplasm. ijo1366_ECOLI_1345_NTD10pp, no gene assigned.
- arbtn + fe3 => Aerobactin in the extracellular space. Aerobactin Fe-loading reaction (spontaneous), no gene assigned.
- 2 unagamuf => H+ + eca2und + Undecaprenyl diphosphate; C04574 in the periplasm. Enterobacterial common antigen polymerase (periplasm), no gene assigned.
- fe3 + fe3hox-un => fe3hox in the extracellular space. Fe(III) hydroxamate Fe-loading reaction (spontaneaous), no gene assigned.
- fe3 + fecrm-un => fecrm in the extracellular space. Ferrichrome Fe(III)-loading reaction (spontaneous), no gene assigned.
- fe3 + feoxam-un => feoxam in the extracellular space. Ferroxamine Fe3-loading reaction (spontaneous), no gene assigned.
- H+ + Phosphatidylserine (ditetradec-7-enoyl, n-C14:1) => CO2 + Phosphatidylethanolamine (ditetradec-7-enoyl, n-C14:1) in the cytosol. ijo1366_ECOLI_927_PSD141, no gene assigned.
- 1,4-alpha-D-glucan => Maltohexaose in the cytosol. ijo1366_ECOLI_54_AAMYL, no gene assigned.
- ATP + dudp <=> ADP + dutp in the cytosol. ijo1366_ECOLI_477_NDPK6, no gene assigned.
- NADH + H+ + 25dkglcn => NAD + 5dglcn in the cytosol. ijo1366_ECOLI_74_DKGLCNR2x, no gene assigned.
- ATP + fru => ADP + H+ + D-fructose-6-phosphate in the cytosol. ijo1366_ECOLI_489_HEX7, no gene assigned.
- PPi + D-fructose-6-phosphate <=> Phosphate + D-fructose-1,6-bisphosphate in the cytosol. Pyrophosphate:D-fructose-6-phosphate 1-phosphotransferase, no gene assigned.
- ITP + D-fructose-6-phosphate <=> IDP + D-fructose-1,6-bisphosphate in the cytosol. ITP:D-fructose-6-phosphate 1-phosphotransferase, no gene assigned.
- H2O + ADP <=> NH3 + IDP in the cytosol. ADP aminohydrolase, no gene assigned.
- ITP + man <=> IDP + man6p in the cytosol. ITP:D-hexose 6-phosphotransferase, no gene assigned.
- D-Glucose + ITP <=> D-glucose-6-phosphate + IDP in the cytosol. ITP:D-hexose 6-phosphotransferase, no gene assigned.
- D-glucose-6-phosphate <=> D-fructose-6-phosphate in the cytosol. ijo1366_ECOLI_787_PGI, no gene assigned.
- NAD + sbt6p <=> NADH + H+ + D-fructose-6-phosphate in the cytosol. ijo1366_ECOLI_1103_SBTPD, no gene assigned.
- L-Glutamine + D-fructose-6-phosphate => L-Glutamate + gam6p in the cytosol. ijo1366_ECOLI_734_GF6PTA, no gene assigned.
- ATP + L-Glutamate + NH3 => ADP + Phosphate + L-Glutamine + H+ in the cytosol. ijo1366_ECOLI_502_GLNS, no gene assigned.
- H2O + ATP + L-Glutamine + UTP => ADP + Phosphate + L-Glutamate + CTP + 2 H+ in the cytosol. ijo1366_ECOLI_497_CTPS2, no gene assigned.
- L-Glutamate + imacp => 2-Oxoglutarate + hisp in the cytosol. ijo1366_ECOLI_823_HSTPT, no gene assigned.
- NADP + icit <=> NADPH + CO2 + 2-Oxoglutarate in the cytosol. ijo1366_ECOLI_1057_ICDHyr, no gene assigned.
- 2-Oxoglutarate + TPP + H+ => CO2 + C05816 in the cytosol. ECOLI_369_OXGDC2, no gene assigned.
- 2-Oxoglutarate + Putrescine => L-Glutamate + 4-Aminobutanal in the cytosol. ijo1366_ECOLI_373_PTRCTA, no gene assigned.
- 2-Oxoglutarate + L-Alanine <=> Pyruvate + L-Glutamate in the cytosol. ijo1366_ECOLI_365_ALATA_L, no gene assigned.